Path2Models BMID000000141692: Atrazine degradation
Organism: Staphylococcus epidermidis (strain ATCC 12228)
2 reactions and 6 genes.
The model assigns no subsystems; reactions are grouped by the KEGG pathway of their KEGG reaction, so a group may be only a fragment of its pathway. Arrows are two-way because the pipeline did not curate directions.

1. Urea amidohydrolase, EC 3.5.1.5
   2 H(+) + urea + H2O <=> CO(2) + 2 NH4(+)  (intracellular)
   Genes: SE1861 or SE1862 or SE1863 or MetaCyc_GCDG_1920_MONOMER or MetaCyc_GCDG_1921_MONOMER or MetaCyc_GCDG_1922_MONOMER

2. urea-1-carboxylate amidohydrolase, EC 3.5.1.54
   3 H(+) + urea-1-carboxylate + H2O <=> 2 CO(2) + 2 NH4(+)  (intracellular)